Cardiolipin Biosynthesis CL(10:0/i-14:0/15:0/i-15:0) (SMP0181049, PW182741)

Organism: Homo sapiens
Category: Metabolic

Summary
Cardiolipin (CL) is an important component of the inner mitochondrial membrane where it constitutes about 20% of the total lipid composition. It is essential for the optimal function of numerous enzymes that are involved in mitochondrial energy metabolism (Wikipedia). Cardiolipin biosynthesis occurs mainly in the mitochondria, but there also exists an alternative synthesis route for CDP-diacylglycerol that takes place in the endoplasmic reticulum. This second route may supplement this pathway. All membrane-localized enzymes are coloured dark green in the image. First, dihydroxyacetone phosphate (or glycerone phosphate) from glycolysis is used by the cytosolic enzyme glycerol-3-phosphate dehydrogenase [NAD(+)] to synthesize sn-glycerol 3-phosphate. Second, the mitochondrial outer membrane enzyme glycerol-3-phosphate acyltransferase esterifies an acyl-group to the sn-1 position of sn-glycerol 3-phosphate to form 1-acyl-sn-glycerol 3-phosphate (lysophosphatidic acid or LPA). Third, the enzyme 1-acyl-sn-glycerol-3-phosphate acyltransferase converts LPA into phosphatidic acid (PA or 1,2-diacyl-sn-glycerol 3-phosphate) by esterifying an acyl-group to the sn-2 position of the glycerol backbone. PA is then transferred to the inner mitochondrial membrane to continue cardiolipin synthesis. Fourth, magnesium-dependent phosphatidate cytidylyltransferase catalyzes the conversion of PA into CDP-diacylglycerol. Fifth, CDP-diacylglycerol--glycerol-3-phosphate 3-phosphatidyltransferase synthesizes phosphatidylglycerophosphate (PGP). Sixth, phosphatidylglycerophosphatase and protein-tyrosine phosphatase dephosphorylates PGP to form phosphatidylglycerol (PG). Last, cardiolipin synthase catalyzes the synthesis of cardiolipin by transferring a phosphatidyl group from a second CDP-diacylglycerol to PG. It requires a divalent metal cation cofactor.

Proteins
Glycerol-3-phosphate dehydrogenase [NAD(+)], cytoplasmic (GPD1, P21695); 1-Acyl-sn-glycerol-3-phosphate acyltransferase epsilon (AGPAT5, Q9NUQ2); Phosphatidate cytidylyltransferase 2 (CDS2, O95674); CDP-diacylglycerol--glycerol-3-phosphate 3-phosphatidyltransferase, mitochondrial (PGS1, Q32NB8); Phosphatidylglycerophosphatase and protein-tyrosine phosphatase 1 (PTPMT1, Q8WUK0); Cardiolipin synthase (CRLS1, Q9UJA2); Glycerol-3-phosphate acyltransferase

Genes in the diagram
GPAM

Metabolites
Coenzyme A; Cytidine monophosphate; Cytidine triphosphate; Decanoyl-CoA; Dihydroxyacetone phosphate; Glycerol 3-phosphate; Hydrogen Ion; Isotetradecanoyl-CoA; LysoPA(10:0/0:0); NAD; NADH; PA(10:0/i-14:0); PG(16:0/16:0); Phosphate; Pyrophosphate; Water

Reactions among these elements
1. Dihydroxyacetone phosphate + NADH => Glycerol 3-phosphate + NAD; enzyme: Glycerol-3-phosphate dehydrogenase [NAD(+)], cytoplasmic (GPD1)
2. Decanoyl-CoA + Glycerol 3-phosphate => Coenzyme A + LysoPA(10:0/0:0); enzyme: Glycerol-3-phosphate acyltransferase (GPAM), glycerol-3-phosphate acyltransferase
3. LysoPA(10:0/0:0) + Isotetradecanoyl-CoA => Coenzyme A + PA(10:0/i-14:0); enzyme: 1-Acyl-sn-glycerol-3-phosphate acyltransferase epsilon

References
PMID 16678169, PMID 21173190, PMID 22409430, PMID 18238778, PMID 16460752, PMID 24549054, PMID 7772607, PMID 14702039, PMID 17974005